Drug metabolism in Mus musculus (part 2 of 11)
Subsystem of Mus musculus (SchroederLabWSU/ecMMU1868-TPS), a genome-scale metabolic model of Mus musculus. It holds 1421 reactions and 65 genes.

119. Oxidation of pravastatin to desacyl pravastatin in hepatocytes (DSPVShc_EXP_4)
   5 S-Adenosyl-L-Homocysteine [endoplasmic_reticulum] + 6 H+ [endoplasmic_reticulum] + NADPH [endoplasmic_reticulum] + 3.34191 prot_Q9EQW4 [cytoplasm] + pravastatin [endoplasmic_reticulum] => 5 S-Adenosyl-L-Methionine [endoplasmic_reticulum] + desacyl dehydro-pravastatin [endoplasmic_reticulum] + 2 H2O [endoplasmic_reticulum] + NADP+ [endoplasmic_reticulum]
   Genes: Cyp3a44

120. Oxidation of pravastatin to desacyl pravastatin in hepatocytes (DSPVShc_EXP_5)
   5 S-Adenosyl-L-Homocysteine [endoplasmic_reticulum] + 6 H+ [endoplasmic_reticulum] + NADPH [endoplasmic_reticulum] + 0.304686 prot_Q3UEN8 [cytoplasm] + pravastatin [endoplasmic_reticulum] => 5 S-Adenosyl-L-Methionine [endoplasmic_reticulum] + desacyl dehydro-pravastatin [endoplasmic_reticulum] + 2 H2O [endoplasmic_reticulum] + NADP+ [endoplasmic_reticulum]
   Genes: Cyp3a11

121. Oxidation of pravastatin to desacyl pravastatin in hepatocytes (DSPVShc_EXP_6)
   5 S-Adenosyl-L-Homocysteine [endoplasmic_reticulum] + 6 H+ [endoplasmic_reticulum] + NADPH [endoplasmic_reticulum] + 0.228801 prot_A0A0G2JE14 [cytoplasm] + pravastatin [endoplasmic_reticulum] => 5 S-Adenosyl-L-Methionine [endoplasmic_reticulum] + desacyl dehydro-pravastatin [endoplasmic_reticulum] + 2 H2O [endoplasmic_reticulum] + NADP+ [endoplasmic_reticulum]
   Genes: Cyp3a59

122. Oxidation of pravastatin to desacyl pravastatin in hepatocytes (DSPVShc_EXP_7)
   5 S-Adenosyl-L-Homocysteine [endoplasmic_reticulum] + 6 H+ [endoplasmic_reticulum] + NADPH [endoplasmic_reticulum] + 1.23229 prot_D3YYZ0 [cytoplasm] + pravastatin [endoplasmic_reticulum] => 5 S-Adenosyl-L-Methionine [endoplasmic_reticulum] + desacyl dehydro-pravastatin [endoplasmic_reticulum] + 2 H2O [endoplasmic_reticulum] + NADP+ [endoplasmic_reticulum]
   Genes: Cyp3a57

123. Oxidation of pravastatin to desacyl pravastatin in hepatocytes (DSPVShc_EXP_8)
   5 S-Adenosyl-L-Homocysteine [endoplasmic_reticulum] + 6 H+ [endoplasmic_reticulum] + NADPH [endoplasmic_reticulum] + 0.224103 prot_Q9JMA7 [cytoplasm] + pravastatin [endoplasmic_reticulum] => 5 S-Adenosyl-L-Methionine [endoplasmic_reticulum] + desacyl dehydro-pravastatin [endoplasmic_reticulum] + 2 H2O [endoplasmic_reticulum] + NADP+ [endoplasmic_reticulum]
   Genes: Cyp3a41b

124. Formation of epoxy derivative of tacrolimus in hepatocytes (EPOXTAChr)
   3 S-Adenosyl-L-Homocysteine [endoplasmic_reticulum] + 3 H+ [endoplasmic_reticulum] + Oxygen [endoplasmic_reticulum] + 0.910841 prot_standard [cytoplasm] + Tacrolimus [endoplasmic_reticulum] => 3 S-Adenosyl-L-Methionine [endoplasmic_reticulum] + 31-O-Desmethyl,19-Hydroxy,37, 39-Epoxy-tacrolimus [endoplasmic_reticulum]

125. EPOXTACitr (reversible) (EPOXTACitr_REV)
   31-O-Desmethyl,19-Hydroxy,37, 39-Epoxy-tacrolimus [endoplasmic_reticulum] => 31-O-Desmethyl,19-Hydroxy,37, 39-Epoxy-tacrolimus [cytoplasm]

126. EPOXTACitr
   31-O-Desmethyl,19-Hydroxy,37, 39-Epoxy-tacrolimus [cytoplasm] => 31-O-Desmethyl,19-Hydroxy,37, 39-Epoxy-tacrolimus [endoplasmic_reticulum]

127. Efflux of 31-O-Desmethyl,19-Hydroxy,37, 39-Epoxy-tacrolimus into bile (EPOXTACteb)
   ATP [cytoplasm] + 31-O-Desmethyl,19-Hydroxy,37, 39-Epoxy-tacrolimus [cytoplasm] + H2O [cytoplasm] => ADP [cytoplasm] + 31-O-Desmethyl,19-Hydroxy,37, 39-Epoxy-tacrolimus [extracellular] + H+ [cytoplasm] + Orthophosphate [cytoplasm]

128. Exit of 31-O-Desmethyl,19-Hydroxy,37, 39-Epoxy-tacrolimus into hepatic vein (EPOXTACtev)
   31-O-Desmethyl,19-Hydroxy,37, 39-Epoxy-tacrolimus [cytoplasm] => 31-O-Desmethyl,19-Hydroxy,37, 39-Epoxy-tacrolimus [extracellular]

129. Glucuronidation of 3-methoxy-acetaminophen in hepatocytes (GLC3MEACPhr_EXP_1)
   3-methoxy-acetaminophen [endoplasmic_reticulum] + S-Adenosyl-L-Homocysteine [endoplasmic_reticulum] + 0.0117232 prot_Q6XL46 [cytoplasm] + Uridine-5'-Diphosphate-Glucuronate [endoplasmic_reticulum] => S-Adenosyl-L-Methionine [endoplasmic_reticulum] + glucuronide-conjugate of 3-methoxy-acetaminophen [endoplasmic_reticulum] + Uridine Diphosphate [endoplasmic_reticulum]
   Genes: Ugt1a9

130. GLC3MEACPitr (reversible) (GLC3MEACPitr_REV)
   glucuronide-conjugate of 3-methoxy-acetaminophen [endoplasmic_reticulum] => glucuronide-conjugate of 3-methoxy-acetaminophen [cytoplasm]

131. GLC3MEACPitr
   glucuronide-conjugate of 3-methoxy-acetaminophen [cytoplasm] => glucuronide-conjugate of 3-methoxy-acetaminophen [endoplasmic_reticulum]

132. Efflux of glucuronide-conjugate of 3-methoxy-acetaminophen into hepatic vein (GLC3MEACPtev)
   ATP [cytoplasm] + glucuronide-conjugate of 3-methoxy-acetaminophen [cytoplasm] + H2O [cytoplasm] => ADP [cytoplasm] + glucuronide-conjugate of 3-methoxy-acetaminophen [extracellular] + H+ [cytoplasm] + Orthophosphate [cytoplasm]

133. Glucuronidation of 3-methoxy-acetaminophen in hepatocytes (GLC3MEACPhr_EXP_2)
   3-methoxy-acetaminophen [endoplasmic_reticulum] + S-Adenosyl-L-Homocysteine [endoplasmic_reticulum] + 0.00440014 prot_D3Z7G0 [cytoplasm] + Uridine-5'-Diphosphate-Glucuronate [endoplasmic_reticulum] => S-Adenosyl-L-Methionine [endoplasmic_reticulum] + glucuronide-conjugate of 3-methoxy-acetaminophen [endoplasmic_reticulum] + Uridine Diphosphate [endoplasmic_reticulum]
   Genes: Ugt1a10

134. Glucuronidation of 3-methoxy-acetaminophen in hepatocytes (GLC3MEACPhr_EXP_3)
   3-methoxy-acetaminophen [endoplasmic_reticulum] + S-Adenosyl-L-Homocysteine [endoplasmic_reticulum] + 0.0035425 prot_D3YZE6 [cytoplasm] + Uridine-5'-Diphosphate-Glucuronate [endoplasmic_reticulum] => S-Adenosyl-L-Methionine [endoplasmic_reticulum] + glucuronide-conjugate of 3-methoxy-acetaminophen [endoplasmic_reticulum] + Uridine Diphosphate [endoplasmic_reticulum]
   Genes: Ugt1a6a

135. Glucuronidation of 3-methoxy-acetaminophen in hepatocytes (GLC3MEACPhr_EXP_4)
   3-methoxy-acetaminophen [endoplasmic_reticulum] + S-Adenosyl-L-Homocysteine [endoplasmic_reticulum] + 2.61498 prot_D6RH94 [cytoplasm] + Uridine-5'-Diphosphate-Glucuronate [endoplasmic_reticulum] => S-Adenosyl-L-Methionine [endoplasmic_reticulum] + glucuronide-conjugate of 3-methoxy-acetaminophen [endoplasmic_reticulum] + Uridine Diphosphate [endoplasmic_reticulum]
   Genes: Ugt1a7c

136. Glucuronidation of 3-methoxy-acetaminophen in hepatocytes (GLC3MEACPhr_EXP_5)
   3-methoxy-acetaminophen [endoplasmic_reticulum] + S-Adenosyl-L-Homocysteine [endoplasmic_reticulum] + 0.0117348 prot_K9J7B2 [cytoplasm] + Uridine-5'-Diphosphate-Glucuronate [endoplasmic_reticulum] => S-Adenosyl-L-Methionine [endoplasmic_reticulum] + glucuronide-conjugate of 3-methoxy-acetaminophen [endoplasmic_reticulum] + Uridine Diphosphate [endoplasmic_reticulum]
   Genes: Ugt1a6b

137. Glucuronidation of 3-methoxy-acetaminophen in hepatocytes (GLC3MEACPhr_EXP_6)
   3-methoxy-acetaminophen [endoplasmic_reticulum] + S-Adenosyl-L-Homocysteine [endoplasmic_reticulum] + 0.0116487 prot_Q63886 [cytoplasm] + Uridine-5'-Diphosphate-Glucuronate [endoplasmic_reticulum] => S-Adenosyl-L-Methionine [endoplasmic_reticulum] + glucuronide-conjugate of 3-methoxy-acetaminophen [endoplasmic_reticulum] + Uridine Diphosphate [endoplasmic_reticulum]
   Genes: Ugt1a1

138. Demethylation of rosuvastatin in hepatocytes (NDERSVhc_EXP_1)
   2 S-Adenosyl-L-Homocysteine [endoplasmic_reticulum] + H+ [endoplasmic_reticulum] + NADPH [endoplasmic_reticulum] + Oxygen [endoplasmic_reticulum] + 229.806 prot_D6RJ25 [cytoplasm] + rosuvastatin [endoplasmic_reticulum] => 2 S-Adenosyl-L-Methionine [endoplasmic_reticulum] + Hydrogen Peroxide [endoplasmic_reticulum] + NADP+ [endoplasmic_reticulum] + N-desmethyl-rosuvastatin [endoplasmic_reticulum]
   Genes: Cyp2c66

139. NDERSVitr (reversible) (NDERSVitr_REV)
   N-desmethyl-rosuvastatin [endoplasmic_reticulum] => N-desmethyl-rosuvastatin [cytoplasm]

140. NDERSVitr
   N-desmethyl-rosuvastatin [cytoplasm] => N-desmethyl-rosuvastatin [endoplasmic_reticulum]

141. Efflux of N-desmethyl-rosuvastatin into bile (NDERSVteb)
   ATP [cytoplasm] + H2O [cytoplasm] + N-desmethyl-rosuvastatin [cytoplasm] + 1.44331 prot_A0A0N4SWA2 [cytoplasm] => ADP [cytoplasm] + H+ [cytoplasm] + N-desmethyl-rosuvastatin [extracellular] + Orthophosphate [cytoplasm]
   Genes: Abcg2

142. Demethylation of rosuvastatin in hepatocytes (NDERSVhc_EXP_2)
   2 S-Adenosyl-L-Homocysteine [endoplasmic_reticulum] + H+ [endoplasmic_reticulum] + NADPH [endoplasmic_reticulum] + Oxygen [endoplasmic_reticulum] + 0.127567 prot_Q148B1 [cytoplasm] + rosuvastatin [endoplasmic_reticulum] => 2 S-Adenosyl-L-Methionine [endoplasmic_reticulum] + Hydrogen Peroxide [endoplasmic_reticulum] + NADP+ [endoplasmic_reticulum] + N-desmethyl-rosuvastatin [endoplasmic_reticulum]
   Genes: Cyp2c65

143. Demethylation of rosuvastatin in hepatocytes (NDERSVhc_EXP_3)
   2 S-Adenosyl-L-Homocysteine [endoplasmic_reticulum] + H+ [endoplasmic_reticulum] + NADPH [endoplasmic_reticulum] + Oxygen [endoplasmic_reticulum] + 0.126443 prot_Q64458 [cytoplasm] + rosuvastatin [endoplasmic_reticulum] => 2 S-Adenosyl-L-Methionine [endoplasmic_reticulum] + Hydrogen Peroxide [endoplasmic_reticulum] + NADP+ [endoplasmic_reticulum] + N-desmethyl-rosuvastatin [endoplasmic_reticulum]
   Genes: Cyp2c29

144. Demethylation of nitropyridine metabolite of nifedipine in hepatocytes (NFDDMEThr)
   S-Adenosyl-L-Homocysteine [endoplasmic_reticulum] + Nitropyridine metabolite of nifedipine [endoplasmic_reticulum] + 0.910841 prot_standard [cytoplasm] => S-Adenosyl-L-Methionine [endoplasmic_reticulum] + acid metabolite of nifedipine [endoplasmic_reticulum]

145. Oxidation of acid metabolite of nifedipine in hepatocytes (NFDACOXDhc_EXP_1)
   H+ [endoplasmic_reticulum] + NADPH [endoplasmic_reticulum] + acid metabolite of nifedipine [endoplasmic_reticulum] + Oxygen [endoplasmic_reticulum] + 0.13059 prot_D3Z707 [cytoplasm] => H2O [endoplasmic_reticulum] + NADP+ [endoplasmic_reticulum] + hydroxy metabolite of nifedipine [endoplasmic_reticulum]
   Genes: Cyp3a25

146. NFDOHitr
   hydroxy metabolite of nifedipine [endoplasmic_reticulum] => hydroxy metabolite of nifedipine [cytoplasm]

147. Lactonization of hydroxy metabolite of nifedipine in hepatocytes (NFDLAChc)
   H+ + hydroxy metabolite of nifedipine + 0.910841 prot_standard => H2O + lactone form of nifedipine  (cytoplasm)

148. Lactonization of hydroxy metabolite of nifedipine in hepatocytes (reversible) (NFDLAChc_REV)
   H2O + lactone form of nifedipine + 0.910841 prot_standard => H+ + hydroxy metabolite of nifedipine  (cytoplasm)

149. NFDOHitr (reversible) (NFDOHitr_REV)
   hydroxy metabolite of nifedipine [cytoplasm] => hydroxy metabolite of nifedipine [endoplasmic_reticulum]

150. Exit of hydroxy metabolite of nifedipine into portal vein (NFDOHtep)
   hydroxy metabolite of nifedipine [cytoplasm] => hydroxy metabolite of nifedipine [extracellular]

151. Exit of hydroxy metabolite of nifedipine into portal vein (reversible) (NFDOHtep_REV)
   hydroxy metabolite of nifedipine [extracellular] => hydroxy metabolite of nifedipine [cytoplasm]

152. Exit of lactone form of nifedipine into portal vein (NFDLACtep)
   lactone form of nifedipine [cytoplasm] => lactone form of nifedipine [extracellular]

153. Exit of lactone form of nifedipine into portal vein (reversible) (NFDLACtep_REV)
   lactone form of nifedipine [extracellular] => lactone form of nifedipine [cytoplasm]

154. Oxidation of acid metabolite of nifedipine in hepatocytes (NFDACOXDhc_EXP_2)
   H+ [endoplasmic_reticulum] + NADPH [endoplasmic_reticulum] + acid metabolite of nifedipine [endoplasmic_reticulum] + Oxygen [endoplasmic_reticulum] + 0.526455 prot_Q3UW87 [cytoplasm] => H2O [endoplasmic_reticulum] + NADP+ [endoplasmic_reticulum] + hydroxy metabolite of nifedipine [endoplasmic_reticulum]
   Genes: Cyp3a13

155. Oxidation of acid metabolite of nifedipine in hepatocytes (NFDACOXDhc_EXP_3)
   H+ [endoplasmic_reticulum] + NADPH [endoplasmic_reticulum] + acid metabolite of nifedipine [endoplasmic_reticulum] + Oxygen [endoplasmic_reticulum] + 0.357375 prot_Q2KHL4 [cytoplasm] => H2O [endoplasmic_reticulum] + NADP+ [endoplasmic_reticulum] + hydroxy metabolite of nifedipine [endoplasmic_reticulum]
   Genes: Cyp3a16

156. Oxidation of acid metabolite of nifedipine in hepatocytes (NFDACOXDhc_EXP_4)
   H+ [endoplasmic_reticulum] + NADPH [endoplasmic_reticulum] + acid metabolite of nifedipine [endoplasmic_reticulum] + Oxygen [endoplasmic_reticulum] + 3.34191 prot_Q9EQW4 [cytoplasm] => H2O [endoplasmic_reticulum] + NADP+ [endoplasmic_reticulum] + hydroxy metabolite of nifedipine [endoplasmic_reticulum]
   Genes: Cyp3a44

157. Oxidation of acid metabolite of nifedipine in hepatocytes (NFDACOXDhc_EXP_5)
   H+ [endoplasmic_reticulum] + NADPH [endoplasmic_reticulum] + acid metabolite of nifedipine [endoplasmic_reticulum] + Oxygen [endoplasmic_reticulum] + 0.304686 prot_Q3UEN8 [cytoplasm] => H2O [endoplasmic_reticulum] + NADP+ [endoplasmic_reticulum] + hydroxy metabolite of nifedipine [endoplasmic_reticulum]
   Genes: Cyp3a11

158. Oxidation of acid metabolite of nifedipine in hepatocytes (NFDACOXDhc_EXP_6)
   H+ [endoplasmic_reticulum] + NADPH [endoplasmic_reticulum] + acid metabolite of nifedipine [endoplasmic_reticulum] + Oxygen [endoplasmic_reticulum] + 0.228801 prot_A0A0G2JE14 [cytoplasm] => H2O [endoplasmic_reticulum] + NADP+ [endoplasmic_reticulum] + hydroxy metabolite of nifedipine [endoplasmic_reticulum]
   Genes: Cyp3a59

159. Oxidation of acid metabolite of nifedipine in hepatocytes (NFDACOXDhc_EXP_7)
   H+ [endoplasmic_reticulum] + NADPH [endoplasmic_reticulum] + acid metabolite of nifedipine [endoplasmic_reticulum] + Oxygen [endoplasmic_reticulum] + 1.23229 prot_D3YYZ0 [cytoplasm] => H2O [endoplasmic_reticulum] + NADP+ [endoplasmic_reticulum] + hydroxy metabolite of nifedipine [endoplasmic_reticulum]
   Genes: Cyp3a57

160. Oxidation of acid metabolite of nifedipine in hepatocytes (NFDACOXDhc_EXP_8)
   H+ [endoplasmic_reticulum] + NADPH [endoplasmic_reticulum] + acid metabolite of nifedipine [endoplasmic_reticulum] + Oxygen [endoplasmic_reticulum] + 0.224103 prot_Q9JMA7 [cytoplasm] => H2O [endoplasmic_reticulum] + NADP+ [endoplasmic_reticulum] + hydroxy metabolite of nifedipine [endoplasmic_reticulum]
   Genes: Cyp3a41b

161. Oxidation of acid metabolite of nifedipine in hepatocytes (NFDACOXDhc_EXP_9)
   H+ [endoplasmic_reticulum] + NADPH [endoplasmic_reticulum] + acid metabolite of nifedipine [endoplasmic_reticulum] + Oxygen [endoplasmic_reticulum] + 0.131597 prot_Q9JMA7 [cytoplasm] => H2O [endoplasmic_reticulum] + NADP+ [endoplasmic_reticulum] + hydroxy metabolite of nifedipine [endoplasmic_reticulum]
   Genes: Cyp3a41a

162. NFDACitr
   acid metabolite of nifedipine [endoplasmic_reticulum] => acid metabolite of nifedipine [cytoplasm]

163. NFDACitr (reversible) (NFDACitr_REV)
   acid metabolite of nifedipine [cytoplasm] => acid metabolite of nifedipine [endoplasmic_reticulum]

164. Exit of acid metabolite of nifedipine into portal vein (NFDACtep)
   acid metabolite of nifedipine [cytoplasm] => acid metabolite of nifedipine [extracellular]

165. Exit of acid metabolite of nifedipine into portal vein (reversible) (NFDACtep_REV)
   acid metabolite of nifedipine [extracellular] => acid metabolite of nifedipine [cytoplasm]

166. Oxidation of 4-OH-midazolam to 1,4-Dihydroxy-midazolam in hepatocytes (14HMDZALThr_EXP_1)
   4-OH-midazolam [endoplasmic_reticulum] + H+ [endoplasmic_reticulum] + NADPH [endoplasmic_reticulum] + Oxygen [endoplasmic_reticulum] + 0.13059 prot_D3Z707 [cytoplasm] => 1,4-Dihydroxy-midazolam [endoplasmic_reticulum] + H2O [endoplasmic_reticulum] + NADP+ [endoplasmic_reticulum]
   Genes: Cyp3a25

167. 14HMDZitr
   1,4-Dihydroxy-midazolam [endoplasmic_reticulum] => 1,4-Dihydroxy-midazolam [cytoplasm]

168. 14HMDZitr (reversible) (14HMDZitr_REV)
   1,4-Dihydroxy-midazolam [cytoplasm] => 1,4-Dihydroxy-midazolam [endoplasmic_reticulum]

169. Efflux of 1,4-Dihydroxy-midazolam into hepatic vein (14MDZtev)
   1,4-Dihydroxy-midazolam [cytoplasm] => 1,4-Dihydroxy-midazolam [extracellular]

170. Efflux of 1,4-Dihydroxy-midazolam into hepatic vein (reversible) (14MDZtev_REV)
   1,4-Dihydroxy-midazolam [extracellular] => 1,4-Dihydroxy-midazolam [cytoplasm]

171. Oxidation of 4-OH-midazolam to 1,4-Dihydroxy-midazolam in hepatocytes (14HMDZALThr_EXP_2)
   4-OH-midazolam [endoplasmic_reticulum] + H+ [endoplasmic_reticulum] + NADPH [endoplasmic_reticulum] + Oxygen [endoplasmic_reticulum] + 0.526455 prot_Q3UW87 [cytoplasm] => 1,4-Dihydroxy-midazolam [endoplasmic_reticulum] + H2O [endoplasmic_reticulum] + NADP+ [endoplasmic_reticulum]
   Genes: Cyp3a13

172. Oxidation of 4-OH-midazolam to 1,4-Dihydroxy-midazolam in hepatocytes (14HMDZALThr_EXP_3)
   4-OH-midazolam [endoplasmic_reticulum] + H+ [endoplasmic_reticulum] + NADPH [endoplasmic_reticulum] + Oxygen [endoplasmic_reticulum] + 0.357375 prot_Q2KHL4 [cytoplasm] => 1,4-Dihydroxy-midazolam [endoplasmic_reticulum] + H2O [endoplasmic_reticulum] + NADP+ [endoplasmic_reticulum]
   Genes: Cyp3a16

173. Oxidation of 4-OH-midazolam to 1,4-Dihydroxy-midazolam in hepatocytes (14HMDZALThr_EXP_4)
   4-OH-midazolam [endoplasmic_reticulum] + H+ [endoplasmic_reticulum] + NADPH [endoplasmic_reticulum] + Oxygen [endoplasmic_reticulum] + 3.34191 prot_Q9EQW4 [cytoplasm] => 1,4-Dihydroxy-midazolam [endoplasmic_reticulum] + H2O [endoplasmic_reticulum] + NADP+ [endoplasmic_reticulum]
   Genes: Cyp3a44

174. Oxidation of 4-OH-midazolam to 1,4-Dihydroxy-midazolam in hepatocytes (14HMDZALThr_EXP_5)
   4-OH-midazolam [endoplasmic_reticulum] + H+ [endoplasmic_reticulum] + NADPH [endoplasmic_reticulum] + Oxygen [endoplasmic_reticulum] + 0.304686 prot_Q3UEN8 [cytoplasm] => 1,4-Dihydroxy-midazolam [endoplasmic_reticulum] + H2O [endoplasmic_reticulum] + NADP+ [endoplasmic_reticulum]
   Genes: Cyp3a11

175. Oxidation of 4-OH-midazolam to 1,4-Dihydroxy-midazolam in hepatocytes (14HMDZALThr_EXP_6)
   4-OH-midazolam [endoplasmic_reticulum] + H+ [endoplasmic_reticulum] + NADPH [endoplasmic_reticulum] + Oxygen [endoplasmic_reticulum] + 0.228801 prot_A0A0G2JE14 [cytoplasm] => 1,4-Dihydroxy-midazolam [endoplasmic_reticulum] + H2O [endoplasmic_reticulum] + NADP+ [endoplasmic_reticulum]
   Genes: Cyp3a59

176. Oxidation of 4-OH-midazolam to 1,4-Dihydroxy-midazolam in hepatocytes (14HMDZALThr_EXP_7)
   4-OH-midazolam [endoplasmic_reticulum] + H+ [endoplasmic_reticulum] + NADPH [endoplasmic_reticulum] + Oxygen [endoplasmic_reticulum] + 1.23229 prot_D3YYZ0 [cytoplasm] => 1,4-Dihydroxy-midazolam [endoplasmic_reticulum] + H2O [endoplasmic_reticulum] + NADP+ [endoplasmic_reticulum]
   Genes: Cyp3a57

177. Oxidation of 4-OH-midazolam to 1,4-Dihydroxy-midazolam in hepatocytes (14HMDZALThr_EXP_8)
   4-OH-midazolam [endoplasmic_reticulum] + H+ [endoplasmic_reticulum] + NADPH [endoplasmic_reticulum] + Oxygen [endoplasmic_reticulum] + 0.224103 prot_Q9JMA7 [cytoplasm] => 1,4-Dihydroxy-midazolam [endoplasmic_reticulum] + H2O [endoplasmic_reticulum] + NADP+ [endoplasmic_reticulum]
   Genes: Cyp3a41b

178. Oxidation of 4-OH-midazolam to 1,4-Dihydroxy-midazolam in hepatocytes (14HMDZALThr_EXP_9)
   4-OH-midazolam [endoplasmic_reticulum] + H+ [endoplasmic_reticulum] + NADPH [endoplasmic_reticulum] + Oxygen [endoplasmic_reticulum] + 0.131597 prot_Q9JMA7 [cytoplasm] => 1,4-Dihydroxy-midazolam [endoplasmic_reticulum] + H2O [endoplasmic_reticulum] + NADP+ [endoplasmic_reticulum]
   Genes: Cyp3a41a

179. Oxidation of 1-OH-midazolam to 1,4-Dihydroxy-midazolam in hepatocytes (14HMDZhr_EXP_1)
   1'-OH-midazolam [endoplasmic_reticulum] + H+ [endoplasmic_reticulum] + NADPH [endoplasmic_reticulum] + Oxygen [endoplasmic_reticulum] + 0.13059 prot_D3Z707 [cytoplasm] => 1,4-Dihydroxy-midazolam [endoplasmic_reticulum] + H2O [endoplasmic_reticulum] + NADP+ [endoplasmic_reticulum]
   Genes: Cyp3a25

180. Oxidation of 1-OH-midazolam to 1,4-Dihydroxy-midazolam in hepatocytes (14HMDZhr_EXP_2)
   1'-OH-midazolam [endoplasmic_reticulum] + H+ [endoplasmic_reticulum] + NADPH [endoplasmic_reticulum] + Oxygen [endoplasmic_reticulum] + 0.526455 prot_Q3UW87 [cytoplasm] => 1,4-Dihydroxy-midazolam [endoplasmic_reticulum] + H2O [endoplasmic_reticulum] + NADP+ [endoplasmic_reticulum]
   Genes: Cyp3a13

181. Oxidation of 1-OH-midazolam to 1,4-Dihydroxy-midazolam in hepatocytes (14HMDZhr_EXP_3)
   1'-OH-midazolam [endoplasmic_reticulum] + H+ [endoplasmic_reticulum] + NADPH [endoplasmic_reticulum] + Oxygen [endoplasmic_reticulum] + 0.357375 prot_Q2KHL4 [cytoplasm] => 1,4-Dihydroxy-midazolam [endoplasmic_reticulum] + H2O [endoplasmic_reticulum] + NADP+ [endoplasmic_reticulum]
   Genes: Cyp3a16

182. Oxidation of 1-OH-midazolam to 1,4-Dihydroxy-midazolam in hepatocytes (14HMDZhr_EXP_4)
   1'-OH-midazolam [endoplasmic_reticulum] + H+ [endoplasmic_reticulum] + NADPH [endoplasmic_reticulum] + Oxygen [endoplasmic_reticulum] + 3.34191 prot_Q9EQW4 [cytoplasm] => 1,4-Dihydroxy-midazolam [endoplasmic_reticulum] + H2O [endoplasmic_reticulum] + NADP+ [endoplasmic_reticulum]
   Genes: Cyp3a44

183. Oxidation of 1-OH-midazolam to 1,4-Dihydroxy-midazolam in hepatocytes (14HMDZhr_EXP_5)
   1'-OH-midazolam [endoplasmic_reticulum] + H+ [endoplasmic_reticulum] + NADPH [endoplasmic_reticulum] + Oxygen [endoplasmic_reticulum] + 0.304686 prot_Q3UEN8 [cytoplasm] => 1,4-Dihydroxy-midazolam [endoplasmic_reticulum] + H2O [endoplasmic_reticulum] + NADP+ [endoplasmic_reticulum]
   Genes: Cyp3a11

184. Oxidation of 1-OH-midazolam to 1,4-Dihydroxy-midazolam in hepatocytes (14HMDZhr_EXP_6)
   1'-OH-midazolam [endoplasmic_reticulum] + H+ [endoplasmic_reticulum] + NADPH [endoplasmic_reticulum] + Oxygen [endoplasmic_reticulum] + 0.228801 prot_A0A0G2JE14 [cytoplasm] => 1,4-Dihydroxy-midazolam [endoplasmic_reticulum] + H2O [endoplasmic_reticulum] + NADP+ [endoplasmic_reticulum]
   Genes: Cyp3a59

185. Oxidation of 1-OH-midazolam to 1,4-Dihydroxy-midazolam in hepatocytes (14HMDZhr_EXP_7)
   1'-OH-midazolam [endoplasmic_reticulum] + H+ [endoplasmic_reticulum] + NADPH [endoplasmic_reticulum] + Oxygen [endoplasmic_reticulum] + 1.23229 prot_D3YYZ0 [cytoplasm] => 1,4-Dihydroxy-midazolam [endoplasmic_reticulum] + H2O [endoplasmic_reticulum] + NADP+ [endoplasmic_reticulum]
   Genes: Cyp3a57

186. Oxidation of 1-OH-midazolam to 1,4-Dihydroxy-midazolam in hepatocytes (14HMDZhr_EXP_8)
   1'-OH-midazolam [endoplasmic_reticulum] + H+ [endoplasmic_reticulum] + NADPH [endoplasmic_reticulum] + Oxygen [endoplasmic_reticulum] + 0.224103 prot_Q9JMA7 [cytoplasm] => 1,4-Dihydroxy-midazolam [endoplasmic_reticulum] + H2O [endoplasmic_reticulum] + NADP+ [endoplasmic_reticulum]
   Genes: Cyp3a41b

187. Oxidation of 1-OH-midazolam to 1,4-Dihydroxy-midazolam in hepatocytes (14HMDZhr_EXP_9)
   1'-OH-midazolam [endoplasmic_reticulum] + H+ [endoplasmic_reticulum] + NADPH [endoplasmic_reticulum] + Oxygen [endoplasmic_reticulum] + 0.131597 prot_Q9JMA7 [cytoplasm] => 1,4-Dihydroxy-midazolam [endoplasmic_reticulum] + H2O [endoplasmic_reticulum] + NADP+ [endoplasmic_reticulum]
   Genes: Cyp3a41a

188. Release of 1-hydroxy S-ibuprofen-glucuronide into hepatic vein (1HIBUPGLUC_Sthv)
   1-hydroxy S-ibuprofen-glucuronide [cytoplasm] => 1-hydroxy S-ibuprofen-glucuronide [extracellular]

189. Release of 1-hydroxy S-ibuprofen-glucuronide into hepatic vein (reversible) (1HIBUPGLUC_Sthv_REV)
   1-hydroxy S-ibuprofen-glucuronide [extracellular] => 1-hydroxy S-ibuprofen-glucuronide [cytoplasm]

190. 1HIBUPGLUitr (reversible) (1HIBUPGLUitr_REV)
   1-hydroxy S-ibuprofen-glucuronide [cytoplasm] => 1-hydroxy S-ibuprofen-glucuronide [endoplasmic_reticulum]

191. 1HIBUPGLUitr
   1-hydroxy S-ibuprofen-glucuronide [endoplasmic_reticulum] => 1-hydroxy S-ibuprofen-glucuronide [cytoplasm]

192. Glucuronidation of 1-hydroxy ibuprofen (1HIBUP_SGLUhep_EXP_1)
   1-hydroxy S-ibuprofen [endoplasmic_reticulum] + 0.0116948 prot_P70691 [cytoplasm] + Uridine-5'-Diphosphate-Glucuronate [endoplasmic_reticulum] => 1-hydroxy S-ibuprofen-glucuronide [endoplasmic_reticulum] + Uridine Diphosphate [endoplasmic_reticulum]
   Genes: Ugt1a2

193. Glucuronidation of 1-hydroxy ibuprofen (1HIBUP_SGLUhep_EXP_2)
   1-hydroxy S-ibuprofen [endoplasmic_reticulum] + 0.0117232 prot_Q6XL46 [cytoplasm] + Uridine-5'-Diphosphate-Glucuronate [endoplasmic_reticulum] => 1-hydroxy S-ibuprofen-glucuronide [endoplasmic_reticulum] + Uridine Diphosphate [endoplasmic_reticulum]
   Genes: Ugt1a9

194. Glucuronidation of 1-hydroxy ibuprofen (1HIBUP_SGLUhep_EXP_3)
   1-hydroxy S-ibuprofen [endoplasmic_reticulum] + 0.00440014 prot_D3Z7G0 [cytoplasm] + Uridine-5'-Diphosphate-Glucuronate [endoplasmic_reticulum] => 1-hydroxy S-ibuprofen-glucuronide [endoplasmic_reticulum] + Uridine Diphosphate [endoplasmic_reticulum]
   Genes: Ugt1a10

195. Glucuronidation of 1-hydroxy ibuprofen (1HIBUP_SGLUhep_EXP_4)
   1-hydroxy S-ibuprofen [endoplasmic_reticulum] + 0.0117464 prot_Q3UEI8 [cytoplasm] + Uridine-5'-Diphosphate-Glucuronate [endoplasmic_reticulum] => 1-hydroxy S-ibuprofen-glucuronide [endoplasmic_reticulum] + Uridine Diphosphate [endoplasmic_reticulum]
   Genes: Ugt2b35

196. Glucuronidation of 1-hydroxy ibuprofen (1HIBUP_SGLUhep_EXP_5)
   1-hydroxy S-ibuprofen [endoplasmic_reticulum] + 0.0113713 prot_B7ZP03 [cytoplasm] + Uridine-5'-Diphosphate-Glucuronate [endoplasmic_reticulum] => 1-hydroxy S-ibuprofen-glucuronide [endoplasmic_reticulum] + Uridine Diphosphate [endoplasmic_reticulum]
   Genes: Ugt2b36

197. 1HIBUP Sitr (1HIBUP_Sitr)
   1-hydroxy S-ibuprofen [endoplasmic_reticulum] => 1-hydroxy S-ibuprofen [cytoplasm]

198. 1HIBUP Sitr (reversible) (1HIBUP_Sitr_REV)
   1-hydroxy S-ibuprofen [cytoplasm] => 1-hydroxy S-ibuprofen [endoplasmic_reticulum]

199. Release of 1-hydroxy-ibuprofen into hepatic vein (1HIBUP_Sthv)
   1-hydroxy S-ibuprofen [cytoplasm] => 1-hydroxy S-ibuprofen [extracellular]

200. Release of 1-hydroxy-ibuprofen into hepatic vein (reversible) (1HIBUP_Sthv_REV)
   1-hydroxy S-ibuprofen [extracellular] => 1-hydroxy S-ibuprofen [cytoplasm]

201. Glucuronidation of 1-OH-midazolam in enterocytes (1HMDGLUChr_EXP_1)
   1'-OH-midazolam [endoplasmic_reticulum] + 0.0116537 prot_B2RT14 [cytoplasm] + Uridine-5'-Diphosphate-Glucuronate [endoplasmic_reticulum] => 1'-OH-midazolam-glucuronide [endoplasmic_reticulum] + H+ [endoplasmic_reticulum] + Uridine Diphosphate [endoplasmic_reticulum]
   Genes: Ugt1a5

202. 1HMDGLUCitr
   1'-OH-midazolam-glucuronide [endoplasmic_reticulum] => 1'-OH-midazolam-glucuronide [cytoplasm]

203. 1HMDGLUCitr (reversible) (1HMDGLUCitr_REV)
   1'-OH-midazolam-glucuronide [cytoplasm] => 1'-OH-midazolam-glucuronide [endoplasmic_reticulum]

204. Uptake of 1-OH-midazolam-glucuronide into hepatocytes (reversible) (1HMDZGLUChc_REV)
   1'-OH-midazolam-glucuronide [cytoplasm] => 1'-OH-midazolam-glucuronide [extracellular]

205. Uptake of 1-OH-midazolam-glucuronide into hepatocytes (1HMDZGLUChc)
   1'-OH-midazolam-glucuronide [extracellular] => 1'-OH-midazolam-glucuronide [cytoplasm]

206. Glucuronidation of 1-OH-midazolam in enterocytes (1HMDGLUChr_EXP_2)
   1'-OH-midazolam [endoplasmic_reticulum] + 0.0118198 prot_Q91WH2 [cytoplasm] + Uridine-5'-Diphosphate-Glucuronate [endoplasmic_reticulum] => 1'-OH-midazolam-glucuronide [endoplasmic_reticulum] + H+ [endoplasmic_reticulum] + Uridine Diphosphate [endoplasmic_reticulum]
   Genes: Ugt2b38

207. Glucuronidation of 1-OH-midazolam in enterocytes (1HMDGLUChr_EXP_3)
   1'-OH-midazolam [endoplasmic_reticulum] + 0.00972736 prot_E9PZ30 [cytoplasm] + Uridine-5'-Diphosphate-Glucuronate [endoplasmic_reticulum] => 1'-OH-midazolam-glucuronide [endoplasmic_reticulum] + H+ [endoplasmic_reticulum] + Uridine Diphosphate [endoplasmic_reticulum]
   Genes: Ugt2b34

208. Glucuronidation of 1-OH-midazolam in enterocytes (1HMDGLUChr_EXP_4)
   1'-OH-midazolam [endoplasmic_reticulum] + 0.0117978 prot_Q8VCN3 [cytoplasm] + Uridine-5'-Diphosphate-Glucuronate [endoplasmic_reticulum] => 1'-OH-midazolam-glucuronide [endoplasmic_reticulum] + H+ [endoplasmic_reticulum] + Uridine Diphosphate [endoplasmic_reticulum]
   Genes: Ugt2b37

209. Glucuronidation of 1-OH-midazolam in enterocytes (1HMDGLUChr_EXP_5)
   1'-OH-midazolam [endoplasmic_reticulum] + 0.0118091 prot_Q8K169 [cytoplasm] + Uridine-5'-Diphosphate-Glucuronate [endoplasmic_reticulum] => 1'-OH-midazolam-glucuronide [endoplasmic_reticulum] + H+ [endoplasmic_reticulum] + Uridine Diphosphate [endoplasmic_reticulum]
   Genes: Ugt2b5

210. Glucuronidation of 1-OH-midazolam in enterocytes (1HMDGLUChr_EXP_6)
   1'-OH-midazolam [endoplasmic_reticulum] + 0.0113713 prot_B7ZP03 [cytoplasm] + Uridine-5'-Diphosphate-Glucuronate [endoplasmic_reticulum] => 1'-OH-midazolam-glucuronide [endoplasmic_reticulum] + H+ [endoplasmic_reticulum] + Uridine Diphosphate [endoplasmic_reticulum]
   Genes: Ugt2b36

211. Glucuronidation of 1-OH-midazolam in enterocytes (1HMDGLUChr_EXP_7)
   1'-OH-midazolam [endoplasmic_reticulum] + 0.0117464 prot_Q3UEI8 [cytoplasm] + Uridine-5'-Diphosphate-Glucuronate [endoplasmic_reticulum] => 1'-OH-midazolam-glucuronide [endoplasmic_reticulum] + H+ [endoplasmic_reticulum] + Uridine Diphosphate [endoplasmic_reticulum]
   Genes: Ugt2b35

212. Glucuronidation of 1-OH-midazolam in enterocytes (1HMDGLUChr_EXP_8)
   1'-OH-midazolam [endoplasmic_reticulum] + 0.01167 prot_Q8R084 [cytoplasm] + Uridine-5'-Diphosphate-Glucuronate [endoplasmic_reticulum] => 1'-OH-midazolam-glucuronide [endoplasmic_reticulum] + H+ [endoplasmic_reticulum] + Uridine Diphosphate [endoplasmic_reticulum]
   Genes: Ugt2b1

213. Oxidation of midazolam to 1-OH-midazolam in hepatocytes (1OHMDZhr_EXP_1)
   H+ [endoplasmic_reticulum] + Midazolam [endoplasmic_reticulum] + NADPH [endoplasmic_reticulum] + Oxygen [endoplasmic_reticulum] + 0.13059 prot_D3Z707 [cytoplasm] => 1'-OH-midazolam [endoplasmic_reticulum] + H2O [endoplasmic_reticulum] + NADP+ [endoplasmic_reticulum]
   Genes: Cyp3a25

214. 1OHMDZitr
   1'-OH-midazolam [endoplasmic_reticulum] => 1'-OH-midazolam [cytoplasm]

215. 1OHMDZitr (reversible) (1OHMDZitr_REV)
   1'-OH-midazolam [cytoplasm] => 1'-OH-midazolam [endoplasmic_reticulum]

216. Efflux of 1-OH-midazolam into portal blood (1OHMDZtep)
   1'-OH-midazolam [cytoplasm] => 1'-OH-midazolam [extracellular]

217. Efflux of 1-OH-midazolam into portal blood (reversible) (1OHMDZtep_REV)
   1'-OH-midazolam [extracellular] => 1'-OH-midazolam [cytoplasm]

218. Oxidation of midazolam to 1-OH-midazolam in hepatocytes (1OHMDZhr_EXP_2)
   H+ [endoplasmic_reticulum] + Midazolam [endoplasmic_reticulum] + NADPH [endoplasmic_reticulum] + Oxygen [endoplasmic_reticulum] + 0.526455 prot_Q3UW87 [cytoplasm] => 1'-OH-midazolam [endoplasmic_reticulum] + H2O [endoplasmic_reticulum] + NADP+ [endoplasmic_reticulum]
   Genes: Cyp3a13

219. Oxidation of midazolam to 1-OH-midazolam in hepatocytes (1OHMDZhr_EXP_3)
   H+ [endoplasmic_reticulum] + Midazolam [endoplasmic_reticulum] + NADPH [endoplasmic_reticulum] + Oxygen [endoplasmic_reticulum] + 0.357375 prot_Q2KHL4 [cytoplasm] => 1'-OH-midazolam [endoplasmic_reticulum] + H2O [endoplasmic_reticulum] + NADP+ [endoplasmic_reticulum]
   Genes: Cyp3a16

220. Oxidation of midazolam to 1-OH-midazolam in hepatocytes (1OHMDZhr_EXP_4)
   H+ [endoplasmic_reticulum] + Midazolam [endoplasmic_reticulum] + NADPH [endoplasmic_reticulum] + Oxygen [endoplasmic_reticulum] + 3.34191 prot_Q9EQW4 [cytoplasm] => 1'-OH-midazolam [endoplasmic_reticulum] + H2O [endoplasmic_reticulum] + NADP+ [endoplasmic_reticulum]
   Genes: Cyp3a44

221. Oxidation of midazolam to 1-OH-midazolam in hepatocytes (1OHMDZhr_EXP_5)
   H+ [endoplasmic_reticulum] + Midazolam [endoplasmic_reticulum] + NADPH [endoplasmic_reticulum] + Oxygen [endoplasmic_reticulum] + 0.304686 prot_Q3UEN8 [cytoplasm] => 1'-OH-midazolam [endoplasmic_reticulum] + H2O [endoplasmic_reticulum] + NADP+ [endoplasmic_reticulum]
   Genes: Cyp3a11

222. Oxidation of midazolam to 1-OH-midazolam in hepatocytes (1OHMDZhr_EXP_6)
   H+ [endoplasmic_reticulum] + Midazolam [endoplasmic_reticulum] + NADPH [endoplasmic_reticulum] + Oxygen [endoplasmic_reticulum] + 0.228801 prot_A0A0G2JE14 [cytoplasm] => 1'-OH-midazolam [endoplasmic_reticulum] + H2O [endoplasmic_reticulum] + NADP+ [endoplasmic_reticulum]
   Genes: Cyp3a59

223. Oxidation of midazolam to 1-OH-midazolam in hepatocytes (1OHMDZhr_EXP_7)
   H+ [endoplasmic_reticulum] + Midazolam [endoplasmic_reticulum] + NADPH [endoplasmic_reticulum] + Oxygen [endoplasmic_reticulum] + 1.23229 prot_D3YYZ0 [cytoplasm] => 1'-OH-midazolam [endoplasmic_reticulum] + H2O [endoplasmic_reticulum] + NADP+ [endoplasmic_reticulum]
   Genes: Cyp3a57

224. Oxidation of midazolam to 1-OH-midazolam in hepatocytes (1OHMDZhr_EXP_8)
   H+ [endoplasmic_reticulum] + Midazolam [endoplasmic_reticulum] + NADPH [endoplasmic_reticulum] + Oxygen [endoplasmic_reticulum] + 0.224103 prot_Q9JMA7 [cytoplasm] => 1'-OH-midazolam [endoplasmic_reticulum] + H2O [endoplasmic_reticulum] + NADP+ [endoplasmic_reticulum]
   Genes: Cyp3a41b

225. Oxidation of midazolam to 1-OH-midazolam in hepatocytes (1OHMDZhr_EXP_9)
   H+ [endoplasmic_reticulum] + Midazolam [endoplasmic_reticulum] + NADPH [endoplasmic_reticulum] + Oxygen [endoplasmic_reticulum] + 0.131597 prot_Q9JMA7 [cytoplasm] => 1'-OH-midazolam [endoplasmic_reticulum] + H2O [endoplasmic_reticulum] + NADP+ [endoplasmic_reticulum]
   Genes: Cyp3a41a

226. Glucuronidation of 2-hydroxy-atorvastatin-acid in hepatocytes (2HATVACIDGLUChr_EXP_1)
   2-hydroxy-atorvastatin-acid / ortho-hydroxy-atorvastatin acid [endoplasmic_reticulum] + 0.0116948 prot_P70691 [cytoplasm] + Uridine-5'-Diphosphate-Glucuronate [endoplasmic_reticulum] => 2-hydroxy-atorvastatin-acyl-glucuronide [endoplasmic_reticulum] + Uridine Diphosphate [endoplasmic_reticulum]
   Genes: Ugt1a2

227. 2HATVACIDGLUCitr
   2-hydroxy-atorvastatin-acyl-glucuronide [endoplasmic_reticulum] => 2-hydroxy-atorvastatin-acyl-glucuronide [cytoplasm]

228. 2HATVACIDGLUCitr (reversible) (2HATVACIDGLUCitr_REV)
   2-hydroxy-atorvastatin-acyl-glucuronide [cytoplasm] => 2-hydroxy-atorvastatin-acyl-glucuronide [endoplasmic_reticulum]

229. Efflux of 2-hydroxy-atorvastatin-acyl-glucuronide into bile (2HATVACIDGLUCteb_EXP_1)
   2-hydroxy-atorvastatin-acyl-glucuronide [cytoplasm] + ATP [cytoplasm] + H2O [cytoplasm] + 0.312993 prot_Q9JL42 [cytoplasm] => 2-hydroxy-atorvastatin-acyl-glucuronide [extracellular] + ADP [cytoplasm] + H+ [cytoplasm] + Orthophosphate [cytoplasm]
   Genes: Abcc2

230. Efflux of 2-hydroxy-atorvastatin-acyl-glucuronide into bile (2HATVACIDGLUCteb_EXP_2)
   2-hydroxy-atorvastatin-acyl-glucuronide [cytoplasm] + ATP [cytoplasm] + H2O [cytoplasm] + 0.670853 prot_A0A0G2JF49 [cytoplasm] => 2-hydroxy-atorvastatin-acyl-glucuronide [extracellular] + ADP [cytoplasm] + H+ [cytoplasm] + Orthophosphate [cytoplasm]
   Genes: Abcb1b

231. Glucuronidation of 2-hydroxy-atorvastatin-acid in hepatocytes (2HATVACIDGLUChr_EXP_2)
   2-hydroxy-atorvastatin-acid / ortho-hydroxy-atorvastatin acid [endoplasmic_reticulum] + 0.0116537 prot_B2RT14 [cytoplasm] + Uridine-5'-Diphosphate-Glucuronate [endoplasmic_reticulum] => 2-hydroxy-atorvastatin-acyl-glucuronide [endoplasmic_reticulum] + Uridine Diphosphate [endoplasmic_reticulum]
   Genes: Ugt1a5

232. Oxidation of atorvastatin acid to 2-hydroxy-atorvastatin-acid in hepatocytes (2HATVACIDOXDhc_EXP_1)
   atorvastatin-acid [endoplasmic_reticulum] + H+ [endoplasmic_reticulum] + NADPH [endoplasmic_reticulum] + Oxygen [endoplasmic_reticulum] + 0.13059 prot_D3Z707 [cytoplasm] => 2-hydroxy-atorvastatin-acid / ortho-hydroxy-atorvastatin acid [endoplasmic_reticulum] + H2O [endoplasmic_reticulum] + NADP+ [endoplasmic_reticulum]
   Genes: Cyp3a25

233. 2HATVACIDitr
   2-hydroxy-atorvastatin-acid / ortho-hydroxy-atorvastatin acid [endoplasmic_reticulum] => 2-hydroxy-atorvastatin-acid / ortho-hydroxy-atorvastatin acid [cytoplasm]

234. 2HATVACIDitr (reversible) (2HATVACIDitr_REV)
   2-hydroxy-atorvastatin-acid / ortho-hydroxy-atorvastatin acid [cytoplasm] => 2-hydroxy-atorvastatin-acid / ortho-hydroxy-atorvastatin acid [endoplasmic_reticulum]

235. Efflux of 2-hydroxy-atorvastatin-acid into bile (2HATVACIDteb_EXP_1)
   2-hydroxy-atorvastatin-acid / ortho-hydroxy-atorvastatin acid [cytoplasm] + ATP [cytoplasm] + H2O [cytoplasm] + 0.312993 prot_Q9JL42 [cytoplasm] => 2-hydroxy-atorvastatin-acid / ortho-hydroxy-atorvastatin acid [extracellular] + ADP [cytoplasm] + H+ [cytoplasm] + Orthophosphate [cytoplasm]
   Genes: Abcc2

236. Efflux of 2-hydroxy-atorvastatin-acid into portal blood (reversible) (2HATVACIDtep_REV)
   2-hydroxy-atorvastatin-acid / ortho-hydroxy-atorvastatin acid [extracellular] => 2-hydroxy-atorvastatin-acid / ortho-hydroxy-atorvastatin acid [cytoplasm]

237. Efflux of 2-hydroxy-atorvastatin-acid into bile (2HATVACIDteb_EXP_2)
   2-hydroxy-atorvastatin-acid / ortho-hydroxy-atorvastatin acid [cytoplasm] + ATP [cytoplasm] + H2O [cytoplasm] + 0.670853 prot_A0A0G2JF49 [cytoplasm] => 2-hydroxy-atorvastatin-acid / ortho-hydroxy-atorvastatin acid [extracellular] + ADP [cytoplasm] + H+ [cytoplasm] + Orthophosphate [cytoplasm]
   Genes: Abcb1b